One subsystem of Model Exported from COBRA Toolbox (emilpaulitz/PCM), a genome-scale metabolic model of an organism or community that the file does not name: 4 reactions and 2 genes.

- O2, oxygen + Pyridoxine phosphate => Pyridoxal phosphate + Hydrogen peroxide in the chloroplast. pyridoxine 5'-phosphate:oxygen oxidoreductase, encoded by ATShahdara_5G48960. Imported from aragem model, gpr from Uniprot
- H2O, water + O2, oxygen + H+, proton + Pyridoxamine phosphate => Pyridoxal phosphate + Hydrogen peroxide + Ammonia in the chloroplast. pyridoxamine-5'-phosphate:oxygen oxidoreductase (deaminating), encoded by ATShahdara_5G48960. Imported from aragem model, gpr from Uniprot
- NADP+ + Pyridoxine => NADPH + H+, proton + Pyridoxal in the chloroplast. pyridoxine:NADP+ 4-oxidoreductase, encoded by ATShahdara_5G52420. Imported from aragem model, gpr from Uniprot
- NADPH + H+, proton + Pyridoxal => NADP+ + Pyridoxine in the chloroplast. pyridoxine:NADP+ 4-oxidoreductase (reversible), encoded by ATShahdara_5G52420. Imported from aragem model, gpr from Uniprot

Subsystem: MetaCyc:pyridoxal 5'-phosphate salvage II (plants)